MLST in Staphylococcus aureus RF122
Subsystem of Staphylococcus_aureus_RF122_SEED_model (yw595/SEED), a genome-scale metabolic model of Staphylococcus aureus RF122. It holds 5 reactions and 5 genes.

reaction | equation | compartment | EC | gene rule | PMID
Acetyl-CoA:orthophosphate acetyltransferase | Phosphate + Acetyl-CoA + H+ ⇌ CoA + Acetylphosphate | cytosol | 2.3.1.8 | peg.572 | -
ATP:(d)GMP phosphotransferase | ATP + dGMP ⇌ ADP + dGDP | cytosol | 2.7.4.8 | peg.1331 | -
ATP:(d)GMP phosphotransferase | ATP + GMP ⇌ ADP + GDP | cytosol | 2.7.4.8 | peg.1331 | -
D-Glyceraldehyde-3-phosphate ketol-isomerase | Glyceraldehyde3-phosphate ⇌ Glycerone-phosphate | cytosol | 5.3.1.1 | peg.809 | -
ATP:carbamate phosphotransferase | ADP + H+ + Carbamoylphosphate → ATP + CO2 + NH3 | cytosol | 2.7.2.2 | (peg.2435) or (peg.1246) | -

Genes: peg.572, peg.1331, peg.809, peg.2435, peg.1246